Biosynthesis of nucleotide sugars - Corynebacterium glyciniphilum
KEGG pathway cgy01250
Organism: Corynebacterium glyciniphilum (Prokaryotes > Bacteria > Actinomycetota > Corynebacterium)
Derived from the reference map by orthology, which does not show that the pathway is active here.
Class: Pathway map

## UDP-MurNAc biosynthesis, Fru-6P => UDP-MurNAc (module M00995, complete in this genome)
Step 1: D-Fructose 6-phosphate => D-Glucosamine 6-phosphate. L-Glutamine + D-Fructose 6-phosphate <=> L-Glutamate + D-Glucosamine 6-phosphate (R00768, EC 2.6.1.16). Catalysed by glutamine---fructose-6-phosphate transaminase (isomerizing): glmS (CGLY_04015).
Step 2: D-Glucosamine 6-phosphate => alpha-D-Glucosamine 1-phosphate. alpha-D-Glucosamine 1-phosphate <=> D-Glucosamine 6-phosphate (R02060, EC 5.4.2.10). Catalysed by phosphoglucosamine mutase: glmM (CGLY_03995).
Step 3: alpha-D-Glucosamine 1-phosphate => N-Acetyl-alpha-D-glucosamine 1-phosphate. Acetyl-CoA + alpha-D-Glucosamine 1-phosphate <=> CoA + N-Acetyl-alpha-D-glucosamine 1-phosphate (R05332, EC 2.3.1.157). Catalysed by bifunctional UDP-N-acetylglucosamine pyrophosphorylase / glucosamine-1-phosphate N-acetyltransferase: glmU (CGLY_05105).
Step 4: N-Acetyl-alpha-D-glucosamine 1-phosphate => UDP-N-acetyl-alpha-D-glucosamine. UTP + N-Acetyl-alpha-D-glucosamine 1-phosphate <=> Diphosphate + UDP-N-acetyl-alpha-D-glucosamine (R00416, EC 2.7.7.23). Catalysed by bifunctional UDP-N-acetylglucosamine pyrophosphorylase / glucosamine-1-phosphate N-acetyltransferase: glmU.
Step 5: UDP-N-acetyl-alpha-D-glucosamine => UDP-N-acetyl-3-(1-carboxyvinyl)-D-glucosamine. Phosphoenolpyruvate + UDP-N-acetyl-alpha-D-glucosamine <=> UDP-N-acetyl-3-(1-carboxyvinyl)-D-glucosamine + Orthophosphate (R00660, EC 2.5.1.7). Catalysed by UDP-N-acetylglucosamine 1-carboxyvinyltransferase: murA (CGLY_12920).
Step 6: UDP-N-acetyl-3-(1-carboxyvinyl)-D-glucosamine => UDP-N-acetylmuramate. UDP-N-acetylmuramate + NAD+ <=> UDP-N-acetyl-3-(1-carboxyvinyl)-D-glucosamine + NADH + H+ (R03191, EC 1.3.1.98). Catalysed by UDP-N-acetylmuramate dehydrogenase: murB (CGLY_03140). Alternatively: UDP-N-acetylmuramate + NADP+ <=> UDP-N-acetyl-3-(1-carboxyvinyl)-D-glucosamine + NADPH + H+ (R03192, EC 1.3.1.98). Catalysed by UDP-N-acetylmuramate dehydrogenase: murB.

## dTDP-L-Rha biosynthesis, Glc-1P => dTDP-L-Rha (module M00793, complete in this genome)
Step 1: D-Glucose 1-phosphate => dTDP-glucose. dTTP + D-Glucose 1-phosphate <=> Diphosphate + dTDP-glucose (R02328, EC 2.7.7.24). Catalysed by glucose-1-phosphate thymidylyltransferase: rmlA (CGLY_03305).
Step 2: dTDP-glucose => dTDP-4-oxo-6-deoxy-D-glucose. dTDP-glucose <=> dTDP-4-oxo-6-deoxy-D-glucose + H2O (R06513, EC 4.2.1.46). Catalysed by dTDP-glucose 4,6-dehydratase: rmlB (CGLY_03275).
Step 3: dTDP-4-oxo-6-deoxy-D-glucose <=> dTDP-4-dehydro-beta-L-rhamnose (R06514, EC 5.1.3.13). Catalysed by dTDP-4-dehydrorhamnose 3,5-epimerase: rmlC (CGLY_03300).
Step 4: dTDP-4-dehydro-beta-L-rhamnose => dTDP-L-rhamnose. dTDP-L-rhamnose + NADP+ <=> dTDP-4-dehydro-beta-L-rhamnose + NADPH + H+ (R02777, EC 1.1.1.133). Catalysed by dTDP-4-dehydrorhamnose reductase: CGLY_04510.

## GDP-Man biosynthesis, Fru-6P => GDP-Man (module M01000, complete in this genome)
Step 1: D-Fructose 6-phosphate <=> D-Mannose 6-phosphate. D-Mannose 6-phosphate <=> D-Fructose 6-phosphate (R00772, EC 5.3.1.8). Catalysed by mannose-6-phosphate isomerase: manA (CGLY_04545).
Step 2: D-Mannose 6-phosphate <=> D-Mannose 1-phosphate (R01818, EC 5.4.2.8). Catalysed by phosphomannomutase: CGLY_04360, manB (CGLY_04540).
Step 3: D-Mannose 1-phosphate => GDP-mannose. GTP + D-Mannose 1-phosphate <=> Diphosphate + GDP-mannose (R00885, EC 2.7.7.13). Catalysed by mannose-1-phosphate guanylyltransferase: manC (CGLY_04520).

## UDP-Gal biosynthesis, Gal => UDP-Gal (module M00554, complete in this genome)
Step 1: alpha-D-Galactose => alpha-D-Galactose 1-phosphate. ATP + alpha-D-Galactose <=> ADP + alpha-D-Galactose 1-phosphate (R01092, EC 2.7.1.6). Catalysed by galactokinase: galK (CGLY_12605).
Step 2: alpha-D-Galactose 1-phosphate => UDP-alpha-D-galactose. UDP-glucose + alpha-D-Galactose 1-phosphate <=> D-Glucose 1-phosphate + UDP-alpha-D-galactose (R00955, EC 2.7.7.12). Catalysed by UDPglucose--hexose-1-phosphate uridylyltransferase: galT (CGLY_12610).

## UDP-Galf biosynthesis, UDP-Glc => UDP-Galf (module M01004, complete in this genome)
Step 1: UDP-glucose <=> UDP-alpha-D-galactose (R00291, EC 5.1.3.2). Catalysed by UDP-glucose 4-epimerase: galE (CGLY_07960).
Step 2: UDP-alpha-D-galactose <=> UDP-alpha-D-galactofuranose (R00505, EC 5.4.99.9). Catalysed by UDP-galactopyranose mutase: glf (CGLY_15215).

## UDP-Glc biosynthesis, Glc => UDP-Glc (module M00549, partly present)
Step 1: alpha-D-Glucose => alpha-D-Glucose 6-phosphate. ATP + alpha-D-Glucose <=> ADP + alpha-D-Glucose 6-phosphate (R01786, EC 2.7.1.2). Catalysed by glucokinase: glk (CGLY_09825). Alternatively: Polyphosphate + alpha-D-Glucose <=> Polyphosphate + alpha-D-Glucose 6-phosphate (R02189, EC 2.7.1.63). Catalysed by polyphosphate glucokinase: ppgK (CGLY_08010).
Step 2: alpha-D-Glucose 6-phosphate => D-Glucose 1-phosphate. Reaction R00959. No gene is listed for this step.
Step 3: D-Glucose 1-phosphate => UDP-glucose. UTP + D-Glucose 1-phosphate <=> Diphosphate + UDP-glucose (R00289, EC 2.7.7.9). Catalysed by UTP--glucose-1-phosphate uridylyltransferase: CGLY_04895.

## Further reactions
  alpha-D-Glucose 6-phosphate <=> D-Fructose 6-phosphate (R13199, EC 5.3.1.9). Catalysed by glucose-6-phosphate isomerase: pgi (CGLY_12645).
  UDP-L-arabinose <=> UDP-L-arabinofuranose (R09009, EC 5.4.99.9). Catalysed by UDP-galactopyranose mutase: glf.

## Modules complete in this genome
  UDP-Gal biosynthesis, Gal => UDP-Gal (M00554)
  dTDP-L-Rha biosynthesis, Glc-1P => dTDP-L-Rha (M00793)
  UDP-GlcNAc biosynthesis, prokaryotes, Fru-6P => UDP-GlcNAc (M00909)
  UDP-MurNAc biosynthesis, Fru-6P => UDP-MurNAc (M00995)
  UDP-Galf biosynthesis, UDP-Glc => UDP-Galf (M01004)
  GDP-Man biosynthesis, Fru-6P => GDP-Man (M01000)
